One subsystem of AGORA2 Escherichia coli P0298942 14, a genome-scale metabolic model of Escherichia coli P0298942 14, version 2.01: 184 reactions and 3 genes.

reaction | equation | compartment | EC | gene rule | PMID
1-hydroxy S-ibuprofen beta-glucuronidase | 1-hydroxy S-ibuprofen-glucuronide + H2O => 1-hydroxy S-ibuprofen + D-glucuronate + H+ | cytosol | - | 1116150.3.2140_56.peg | -
1-OH-midazolam-glucuronide beta-glucuronidase | 1-OH-midazolam-glucuronide + H2O => 1-OH-midazolam + D-glucuronate | cytosol | - | 1116150.3.2140_56.peg | -
2-hydroxy-atorvastatin-acyl-glucuronide beta-glucuronidase | 2-hydroxy-atorvastatin-acyl-glucuronide + H2O => 2-hydroxy-atorvastatin-acid / ortho-hydroxy-atorvastatin acid + D-glucuronate + H+ | cytosol | - | 1116150.3.2140_56.peg | -
2-hydroxy-atorvastatin-lactone-glucuronide beta-glucuronidase | 2-hydroxy-atorvastatin-lactone-glucuronide + H2O => 2-hydroxy-atorvastatin-lactone / ortho-hydroxy-atorvastatin lactone + D-glucuronate | cytosol | - | 1116150.3.2140_56.peg | -
2-hydroxy-S-ibuprofen beta-glucuronidase | 2-hydroxy S-ibuprofen-glucuronide + H2O => 2-hydroxy-S-ibuprofen + D-glucuronate + H+ | cytosol | - | 1116150.3.2140_56.peg | -
2-Hydroxy Carbamazepine Glucuronide beta-glucuronidase | 2-Hydroxy Carbamazepine Glucuronide + H2O => 2-Hydroxycarbamazepine + D-glucuronate | cytosol | - | 1116150.3.2140_56.peg | -
2-Hydroxymetronidazole Glucuronide beta-glucuronidase | 2-Hydroxymetronidazole Glucuronide + H2O => 2-Hydroxymetronidazole + D-glucuronate | cytosol | - | 1116150.3.2140_56.peg | -
3-hydroxy S-ibuprofen beta-glucuronidase | 3-hydroxy S-ibuprofen-glucuronide + H2O => 3-hydroxy S-ibuprofen + D-glucuronate + H+ | cytosol | - | 1116150.3.2140_56.peg | -
3-Hydroxy Carbamazepine Glucuronide beta-glucuronidase | 3-Hydroxy Carbamazepine Glucuronide + H2O => 3-Hydroxycarbamazepine + D-glucuronate | cytosol | - | 1116150.3.2140_56.peg | -
3-Hydroxydesloratadine Glucuronide beta-glucuronidase | 3-Hydroxydesloratadine Glucuronide + H2O => 3-Hydroxydesloratadine + D-glucuronate | cytosol | - | 1116150.3.2140_56.peg | -
3-Hydroxy N-Desethylamiodarone Glucuronide (3-Hydroxy_MDEA_Glc) (M15) beta-glucuronidase | 3-Hydroxy N-Desethylamiodarone Glucuronide (3-Hydroxy_MDEA_Glc) (M15) + H2O => 3-Hydroxy N-Desethylamiodarone (3-Hydroxy_MDEA) (M8) + D-glucuronate | cytosol | - | 1116150.3.2140_56.peg | -
3-Hydroxymorphinan O-Glucuronide beta-glucuronidase | 3-Hydroxymorphinan O-Glucuronide + H2O => 3-Hydroxymorphinan + D-glucuronate | cytosol | - | 1116150.3.2140_56.peg | -
4-Dehydroxytempol 1-O-Glucuronide beta-glucuronidase | 4-Dehydroxytempol 1-O-Glucuronide + H2O => 4-Dehydroxytempol + D-glucuronate + H+ | cytosol | - | 1116150.3.2140_56.peg | -
4-OH-midazolam-glucuronide beta-glucuronidase | 4-OH-midazolam-glucuronide + H2O => 4-OH-midazolam + D-glucuronate | cytosol | - | 1116150.3.2140_56.peg | -
4-Hydroxydiclofenac Glucuronide beta-glucuronidase | 4-Hydroxydiclofenac Glucuronide + H2O => 4-Hydroxydiclofenac + D-glucuronate + H+ | cytosol | - | 1116150.3.2140_56.peg | -
4-Hydroxybenzyl Ketoprofen Glucuronide beta-glucuronidase | 4-Hydroxybenzyl Ketoprofen Glucuronide + H2O => 4-Hydroxybenzyl Ketoprofen + D-glucuronate + H+ | cytosol | - | 1116150.3.2140_56.peg | -
4-Hydroxy Levamisole Glucuronide beta-glucuronidase | 4-Hydroxy Levamisole Glucuronide + H2O => 4-Hydroxy Levamisole (M1) + D-glucuronate | cytosol | - | 1116150.3.2140_56.peg | -
4-Hydroxymethamphetamine Glucuronide beta-glucuronidase | 4-Hydroxymethamphetamine Glucuronide + H2O => 4-Hydroxymethamphetamine + D-glucuronate + H+ | cytosol | - | 1116150.3.2140_56.peg | -
4-Hydroxypropranolol Glucuronide beta-glucuronidase | 4-Hydroxypropranolol Glucuronide + H2O => 4-Hydroxypropanolol + D-glucuronate | cytosol | - | 1116150.3.2140_56.peg | -
4-Hydroxy Triazolam Glucuronide beta-glucuronidase | 4-Hydroxy Triazolam Glucuronide + H2O => 4-Hydroxytriazolam + D-glucuronate | cytosol | - | 1116150.3.2140_56.peg | -
4-Hydroxyvoriconazole Glucuronide beta-glucuronidase | 4-Hydroxyvoriconazole Glucuronide + H2O => 4-Hydroxyvoriconazole + D-glucuronate + H+ | cytosol | - | 1116150.3.2140_56.peg | -
5-hydroxy-fluvastatin-glucuronide beta-glucuronidase | 5-hydroxy-fluvastatin-glucuronide + H2O => 5-hydroxy-fluvastatin + D-glucuronate | cytosol | - | 1116150.3.2140_56.peg | -
5-Hydroxy-Sulfapyridine-O-Glucuronide beta-glucuronidase | 5-Hydroxy-Sulfapyridine-O-Glucuronide + H2O => 5-Hydroxy-Sulfapyridine + D-glucuronate + H+ | cytosol | - | 1116150.3.2140_56.peg | -
6-beta-OH-gliclazide-glucuronide beta-glucuronidase | 6-beta-OH-gliclazide-glucuronide + H2O => 6-beta-OH-gliclazide + D-glucuronate | cytosol | - | 1116150.3.2140_56.peg | -
6-hydroxy-fluvastatin-glucuronide beta-glucuronidase | 6-hydroxy-fluvastatin-glucuronide + H2O => 6-hydroxy-fluvastatin + D-glucuronate | cytosol | - | 1116150.3.2140_56.peg | -
7-beta-OH-gliclazide beta-glucuronidase | 7-beta-OH-gliclazide-glucuronide + H2O => 7-beta-OH-gliclazide + D-glucuronate | cytosol | - | 1116150.3.2140_56.peg | -
7-hydroxy-Efavirenz Glucuronide beta-glucuronidase | 7-hydroxy-Efavirenz Glucuronide + H2O => 7-hydroxy-Efavirenz + D-glucuronate + H+ | cytosol | - | 1116150.3.2140_56.peg | -
8 14-Dihydroxyefavirenz Glucuronide beta-glucuronidase | 8,14-Dihydroxyefavirenz Glucuronide + H2O => 8,14-Dihydroxyefavirenz + D-glucuronate + H+ | cytosol | - | 1116150.3.2140_56.peg | -
8-hydroxy-Efavirenz Glucuronide beta-glucuronidase | 8-hydroxy-Efavirenz Glucuronide + H2O => 8-hydroxy-Efavirenz + D-glucuronate + H+ | cytosol | - | 1116150.3.2140_56.peg | -
5-aminosalicylic acid acetylation | 5-Aminosalicylic Acid (Mesalamine) + Acetyl-CoA => N-Acetyl-5-Aminosalicylic Acid + CoA | cytosol | - | 1116150.3.1968_48.peg | -
Acetaminophen glucuronide beta-glucuronidase | Acetaminophen glucuronide + H2O => acetaminophen/ paracetamol + D-glucuronate | cytosol | - | 1116150.3.2140_56.peg | -
Acetaminophen Glucuronide beta-glucuronidase | Acetaminophen Glucuronide + H2O => acetaminophen/ paracetamol + D-glucuronate | cytosol | - | 1116150.3.2140_56.peg | -
Acetyl 4-Aminobenzoylglycine Glucuronide beta-glucuronidase | Acetyl 4-Aminobenzoylglycine Glucuronide + H2O => Acetyl 4-Aminobenzoylglycine + D-glucuronate | cytosol | - | 1116150.3.2140_56.peg | -
Glycerone Phosphate Phosphohydrolase (Fostamatinib), periplasmatic | O2 [periplasm] + R788 (Fostamatinib) [periplasm] => CO2 [periplasm] + H+ [cytosol] + phosphate [cytosol] + R406 [periplasm] | several | - | - | -
4-Hydroxyalprazolam Glucuronide beta-glucuronidase | 4-Hydroxyalprazolam Glucuronide + H2O => 4-Hydroxyalprazolam + D-glucuronate | cytosol | - | 1116150.3.2140_56.peg | -
Alpha-Hydroxyalprazolam Glucuronide beta-glucuronidase | Alpha-Hydroxyalprazolam Glucuronide + H2O => Alpha-Hydroxyalprazolam + D-glucuronate | cytosol | - | 1116150.3.2140_56.peg | -
Desmethylalfentanil Glucuronide (AM14 Glucuronide) beta-glucuronidase | Desmethylalfentanil Glucuronide (AM14 Glucuronide) + H2O => Desmethylalfentanil (AM14) + D-glucuronate + H+ | cytosol | - | 1116150.3.2140_56.peg | -
AM1c-glucuronide (cyclosporine) beta-glucuronidase | AM1c-glucuronide (cyclosporine) + H2O => AM1c (cyclosporine) + D-glucuronate | cytosol | - | 1116150.3.2140_56.peg | -
N-(4-Hydroxyphenyl)Propanamide Glucuronide (AM5 Glucuronide) beta-glucuronidase | N-(4-Hydroxyphenyl)Propanamide Glucuronide (AM5 Glucuronide) + H2O => N-(4-Hydroxyphenyl)Propanamide (AM5) + D-glucuronate + H+ | cytosol | - | 1116150.3.2140_56.peg | -
Desmethylnoralfentanil Glucuronide (AM6 Glucuronide) beta-glucuronidase | Desmethylnoralfentanil Glucuronide (AM6 Glucuronide) + H2O => Desmethylnoralfentanil (AM6) + D-glucuronate + H+ | cytosol | - | 1116150.3.2140_56.peg | -
Carboxylamiodarone Glucuronide (M19) beta-glucuronidase | Carboxylamiodarone Glucuronide (M19) + H2O => Carboxylamiodarone (M12) + D-glucuronate + H+ | cytosol | - | 1116150.3.2140_56.peg | -
Amiodarone Glucuronide (M16) beta-glucuronidase | Amiodarone Glucuronide (M16) + H2O => Amiodarone + D-glucuronate + H+ | cytosol | - | 1116150.3.2140_56.peg | -
Amantadine M6 Glucuronide beta-glucuronidase | Amantadine M6 Glucuronide + H2O => Oxidation Product Of M3 M6 + D-glucuronate | cytosol | - | 1116150.3.2140_56.peg | -
4-Aminobenzoylglycine Glucuronide beta-glucuronidase | 4-Aminobenzoylglycine Glucuronide + H2O => 4-Aminobenzoylglycine + D-glucuronate | cytosol | - | 1116150.3.2140_56.peg | -
atorvastatin-acyl-glucuronide / G2 beta-glucuronidase | atorvastatin-acyl-glucuronide / G2 => atorvastatin-lactone + D-glucuronate | cytosol | - | 1116150.3.2140_56.peg | -
atorvastatin-ether-glucuronide -G1 beta-glucuronidase | atorvastatin-ether-glucuronide -G1 + 2 H2O => atorvastatin-acid + 2 D-glucuronate | cytosol | - | 1116150.3.2140_56.peg | -
atorvastatin-lactone-ether-glucuronide / G3 beta-glucuronidase | atorvastatin-lactone-ether-glucuronide / G3 + H2O => atorvastatin-lactone + D-glucuronate | cytosol | - | 1116150.3.2140_56.peg | -
Bis-(P-Hydroxy-Phenyl)-Pyridyl-2-Methane Glucuronide beta-glucuronidase | Bis-(P-Hydroxy-Phenyl)-Pyridyl-2-Methane Glucuronide + H2O => (Bis-(P-Hydroxyphenyl)-Pyridyl-2-Methane + D-glucuronate + H+ | cytosol | - | 1116150.3.2140_56.peg | -
BILR M10 beta-glucuronidase | BILR M10 + H2O => BILR 355 + D-glucuronate + H+ | cytosol | - | 1116150.3.2140_56.peg | -
BILR M12 beta-glucuronidase | BILR M12 + H2O => BILR M7 + D-glucuronate + H+ | cytosol | - | 1116150.3.2140_56.peg | -
BILR M15 beta-glucuronidase | BILR M15 + H2O => BILR M14 + D-glucuronate + H+ | cytosol | - | 1116150.3.2140_56.peg | -
BILR M16 beta-glucuronidase | BILR M16 + H2O => BILR 355 + D-glucuronate + H+ | cytosol | - | 1116150.3.2140_56.peg | -
Bosentan Glucuronide beta-glucuronidase | Bosentan Glucuronide + H2O => Bosentan + D-glucuronate + H+ | cytosol | - | 1116150.3.2140_56.peg | -
Benzoic Acid Glucuronide beta-glucuronidase | Benzoic Acid Glucuronide + H2O => benzoate + D-glucuronate + H+ | cytosol | - | 1116150.3.2140_56.peg | -
Chloramphenicol Microbiota nitroreduction, periplasmatic | Chloramphenicol [periplasm] + H+ [cytosol] + NADPH [cytosol] <=> H2O [cytosol] + NADP+ [cytosol] + Nitrosochloramphenicol [periplasm] | several | - | - | -
S-carboxy ibuprofen beta-glucuronidase | S-carboxy ibuprofen glucuronide + H2O => S-carboxy ibuprofen + D-glucuronate + H+ | cytosol | - | 1116150.3.2140_56.peg | -
Carbamazepine Glucuronide beta-glucuronidase | Carbamazepine Glucuronide + H2O => Carbamazepine + D-glucuronate | cytosol | - | 1116150.3.2140_56.peg | -
Cytochrome Cbb3 oxidase (Ubiquinol), periplasmatic | 4 H+ [cytosol] + 0.5 O2 [cytosol] + Ubiquinol-8 [cytosol] => H2O [cytosol] + 4 H+ [periplasm] + Ubiquinone-8 [cytosol] | several | - | - | -
CD6168 Glucuronide beta-glucuronidase | CD6168 Glucuronide + H2O => CD6168 + D-glucuronate + 2 H+ | cytosol | - | 1116150.3.2140_56.peg | -
Chloramphenicol 3-Glucuronide beta-glucuronidase | Chloramphenicol 3-Glucuronide + H2O => Chloramphenicol + D-glucuronate | cytosol | - | 1116150.3.2140_56.peg | -
Carboxycelecoxib Glucuronide beta-glucuronidase | Carboxycelecoxib Glucuronide + H2O => Carboxycelecoxib + D-glucuronate + H+ | cytosol | - | 1116150.3.2140_56.peg | -
Celecoxib Glucuronide beta-glucuronidase | Celecoxib Glucuronide + H2O => Celecoxib + D-glucuronate | cytosol | - | 1116150.3.2140_56.peg | -
Clopidogrel Acyl-Beta-D-Glucuronide beta-glucuronidase | Clopidogrel Acyl-Beta-D-Glucuronide + H2O => Clopidogrel Carboxylic Acid + D-glucuronate | cytosol | - | 1116150.3.2140_56.peg | -
cerivastatin-M1-glucuronide beta-glucuronidase | cerivastatin-M1-glucuronide + H2O => cerivastatin-M1 + D-glucuronate | cytosol | - | 1116150.3.2140_56.peg | -
cerivastatin-M23-glucuronide beta-glucuronidase | cerivastatin-M23-glucuronide + H2O => cerivastatin-M23 + D-glucuronate | cytosol | - | 1116150.3.2140_56.peg | -
Clonazepam Microbiota nitroreduction, periplasmatic | Clonazepam [periplasm] + 3 H+ [cytosol] + 3 NADPH [cytosol] <=> 7-Aminoclonazepam [periplasm] + 2 H2O [cytosol] + 3 NADP+ [cytosol] | several | - | - | -
Deaminated Amiodarone Glucuronide (M14) beta-glucuronidase | Deaminated Amiodarone Glucuronide (M14) + H2O => Deaminated Amiodarone (M5) + D-glucuronate | cytosol | - | 1116150.3.2140_56.peg | -
Diclofenac Acyl Glucuronide beta-glucuronidase | Diclofenac Acyl Glucuronide + H2O => Diclofenac + D-glucuronate + H+ | cytosol | - | 1116150.3.2140_56.peg | -
Di-N-Desethylamiodarone Glucuronide Conjugate (DDEA_Glc) beta-glucuronidase | Di-N-Desethylamiodarone Glucuronide Conjugate (DDEA_Glc) + H2O => Di-N-Desethylamiodarone (DDEA) + D-glucuronate | cytosol | - | 1116150.3.2140_56.peg | -
Desmethylastemozole Glucuronide beta-glucuronidase | Desmethylastemozole Glucuronide + H2O => Desmethylastemizole + D-glucuronate | cytosol | - | 1116150.3.2140_56.peg | -
Digoxin 16-Glucuronide beta-glucuronidase | Digoxin 16-Glucuronide + H2O => Digoxin + D-glucuronate + H+ | cytosol | - | 1116150.3.2140_56.peg | -
Deleobuvir Glucuronide beta-glucuronidase | Deleobuvir Glucuronide + H2O => Deleobuvir + D-glucuronate + 2 H+ | cytosol | - | 1116150.3.2140_56.peg | -
Donepezil Metabolite M11 beta-glucuronidase | Donepezil Metabolite M11 + H2O => 6-O-Desmethyldonepezil + D-glucuronate | cytosol | - | 1116150.3.2140_56.peg | -
Donepezil Metabolite M12 beta-glucuronidase | Donepezil Metabolite M12 + H2O => 5-O-Desmethyl Donepezil + D-glucuronate | cytosol | - | 1116150.3.2140_56.peg | -
Donepezil Metabolite M13 beta-glucuronidase | Donepezil Metabolite M13 + H2O => Donepezil Metabolite M9 + D-glucuronate | cytosol | - | 1116150.3.2140_56.peg | -
Donepezil Metabolite M14 beta-glucuronidase | Donepezil Metabolite M14 + H2O => Donepezil Metabolite M9 + D-glucuronate | cytosol | - | 1116150.3.2140_56.peg | -
Etravarine Dihydroxylated Glucuronide beta-glucuronidase | Etravarine Dihydroxylated Glucuronide + H2O => Etravarine Dihydroxylated (M4, M5, M6) + D-glucuronate + H+ | cytosol | - | 1116150.3.2140_56.peg | -
Dihydroxyvoriconazole Glucuronide beta-glucuronidase | Dihydroxyvoriconazole Glucuronide + H2O => Dihydroxyvoriconazole + D-glucuronate + H+ | cytosol | - | 1116150.3.2140_56.peg | -
Dextrorphan O-Glucuronide beta-glucuronidase | Dextrorphan O-Glucuronide + H2O => Dextrorphan + D-glucuronate + H+ | cytosol | - | 1116150.3.2140_56.peg | -
Efavirenz Glucuronide beta-glucuronidase | Efavirenz Glucuronide + H2O => Efavirenz + D-glucuronate + H+ | cytosol | - | 1116150.3.2140_56.peg | -
Eltrombopag Glucuronide (M2) beta-glucuronidase | Eltrombopag Glucuronide (M2) + H2O => Eltrombopag + D-glucuronate + H+ | cytosol | - | 1116150.3.2140_56.peg | -
Eltrombopag M4 (Glucuronide Conjugate) beta-glucuronidase | Eltrombopag M4 (Glucuronide Conjugate) + H2O => D-glucuronate + H+ + Sb_Y (Intermediate Of M4) | cytosol | - | 1116150.3.2140_56.peg | -
Estradiol-17-glucuronide beta-glucuronidase | 17beta-estradiol 3-glucosiduronic acid + H2O => Estradiol c + D-glucuronate + H+ | cytosol | - | 1116150.3.2140_56.peg | -
Estriol-16-glucuronide beta-glucuronidase | 16-Glucuronide-estriol + H2O => Estriol c + D-glucuronate + H+ | cytosol | - | 1116150.3.2140_56.peg | -
Estrone-3-glucuronide beta-glucuronidase | estrone 3-glucosiduronic acid + H2O => Estrone cytosol + D-glucuronate + H+ | cytosol | - | 1116150.3.2140_56.peg | -
Ezetimibe Glucuronide beta-glucuronidase | Ezetimibe Glucuronide + H2O => Ezetimibe + D-glucuronate | cytosol | - | 1116150.3.2140_56.peg | -
Cytosine Deaminase (5-Fluorocytosine) | 5-Fluorocytosine + H2O + H+ => 5-Fluorouracil + Ammonium | cytosol | - | 1116150.3.735.peg | -
Cytosine Deaminase (5-Fluorocytosine), periplasmatic | 5-Fluorocytosine + H2O + H+ => 5-Fluorouracil + Ammonium | periplasm | - | - | -
fluvstatin-glucuronide beta-glucuronidase | fluvstatin-glucuronide + H2O => fluvastatin + D-glucuronate | cytosol | - | 1116150.3.2140_56.peg | -
des-isopropyl-dihydro-fluvastatin-tetranor-glucuronide beta-glucuronidase | des-isopropyl-dihydro-fluvastatin-tetranor-glucuronide + H2O => des-isopropyl-dihydro-fluvastatin-tetranor + D-glucuronate | cytosol | - | 1116150.3.2140_56.peg | -
Galantamine Glucuronide beta-glucuronidase | Galantamine Glucuronide + H2O => D-glucuronate + Galantamine | cytosol | - | 1116150.3.2140_56.peg | -
Gemfibrozil 1-O-Beta-Glucuronide beta-glucuronidase | Gemfibrozil 1-O-Beta-Glucuronide + H2O => D-glucuronate + Gemfibrozil + H+ | cytosol | - | 1116150.3.2140_56.peg | -
M3 Glucuronide beta-glucuronidase | M3 Glucuronide + H2O => D-glucuronate + Gemfibrozil M3 (Benzoic Acid Metabolite) + H+ | cytosol | - | 1116150.3.2140_56.peg | -
M2 Glucuronide beta-glucuronidase | M2 Glucuronide + H2O => D-glucuronate + Gemfibrozil M2 (Benzyl Alcohol Metabolite) + H+ | cytosol | - | 1116150.3.2140_56.peg | -
M1 Glucuronide beta-glucuronidase | M1 Glucuronide + H2O => D-glucuronate + Gemfibrozil M1 (4-Ring Hydroxylated Metabolite) + H+ | cytosol | - | 1116150.3.2140_56.peg | -
glucuronide-thiomethyl-acetaminophen conjugate beta-glucuronidase | glucuronide-thiomethyl-acetaminophen conjugate + H2O => D-glucuronate + thiomethyl-conjugate-acetaminophen | cytosol | - | 1116150.3.2140_56.peg | -
H+/K+ Gastric/Non-Gastric P-ATPase And ABC ATPase, periplasmatic | ATP [cytosol] + H2O [cytosol] + potassium [periplasm] => ADP [cytosol] + H+ [periplasm] + potassium [cytosol] + phosphate [cytosol] | several | 3.6.3.10, 3.6.3.12 | - | -
Hesperetin 3 7-Diglucuronide beta-glucuronidase | H2O + Hesperetin 3,7-Diglucuronide => D-glucuronate + Hesperetin 7-O-Glucuronide (Aglycone Of Hesperidin) | cytosol | - | 1116150.3.2140_56.peg | -
Hesperetin 7-O-Glucuronide (Aglycone Of Hesperidin) beta-glucuronidase | H2O + Hesperetin 7-O-Glucuronide (Aglycone Of Hesperidin) => D-glucuronate + Hesperetin | cytosol | - | 1116150.3.2140_56.peg | -
Hesperetin 3 7-Diglucuronide beta-glucuronidase | H2O + Hesperetin 3,7-Diglucuronide => D-glucuronate + Hesperetin 3-O-Glucuronide (Aglycone Of Hesperidin) | cytosol | - | 1116150.3.2140_56.peg | -
Hesperetin 3-O-Glucuronide (Aglycone Of Hesperidin) beta-glucuronidase | H2O + Hesperetin 3-O-Glucuronide (Aglycone Of Hesperidin) => D-glucuronate + Hesperetin | cytosol | - | 1116150.3.2140_56.peg | -
Hesperetin 3-O-Glucuronide 7-Sulfate beta-glucuronidase | H2O + Hesperetin 3-O-Glucuronide 7-Sulfate => D-glucuronate + H+ + Hesperetin 7-O-Sulfate | cytosol | - | 1116150.3.2140_56.peg | -
Hesperetin 7-O-Glucuronide 3-Sulfate beta-glucuronidase | H2O + Hesperetin 7-O-Glucuronide 3-Sulfate => D-glucuronate + H+ + Hesperetin 3-O-Sulfate | cytosol | - | 1116150.3.2140_56.peg | -
ibuprofen acyl glucuronide beta-glucuronidase | H2O + ibuprofen acyl glucuronide => D-glucuronate + H+ + ibuprofen-S | cytosol | - | 1116150.3.2140_56.peg | -
Indomethacin Glucuronide beta-glucuronidase | H2O + Indomethacin Glucuronide => D-glucuronate + H+ + Indomethacin | cytosol | - | 1116150.3.2140_56.peg | -
Indanyl Glucuronide M1 beta-glucuronidase | H2O + Indanyl Glucuronide M1 => D-glucuronate + H+ + Indinavir | cytosol | - | 1116150.3.2140_56.peg | -
5-aminosalicylic acid acetylation | Acetyl-CoA + Isoniazid <=> N-Acetylisoniazid + CoA | cytosol | - | 1116150.3.1968_48.peg | -
Isosorbide 5-Mononitrate 2-Beta-D-Glucuronide beta-glucuronidase | H2O + Isosorbide 5-Mononitrate 2-Beta-D-Glucuronide => D-glucuronate + Isosorbide 5-Mononitrate | cytosol | - | 1116150.3.2140_56.peg | -
Ketoprofen Glucuronide beta-glucuronidase | H2O + Ketoprofen Glucuronide => D-glucuronate + H+ + Ketoprofen (2-(3-Benzoylphenyl)Propionic Acid) | cytosol | - | 1116150.3.2140_56.peg | -
Losartan-N1-glucuronide beta-glucuronidase | H2O + Losartan-N1-glucuronide => D-glucuronate + H+ + Losartan | cytosol | - | 1116150.3.2140_56.peg | -
Losartan-M4 (glucuronide derivative) beta-glucuronidase | H2O + Losartan-M4 (glucuronide derivative) => D-glucuronate + H+ + Losartan-E3174/ losartan-M6 | cytosol | - | 1116150.3.2140_56.peg | -
Losartan-N2-glucuronide / Losartan-M7 beta-glucuronidase | H2O + Losartan-N2-glucuronide / Losartan-M7 => D-glucuronate + H+ + Losartan | cytosol | - | 1116150.3.2140_56.peg | -
Midazolam-glucuronide beta-glucuronidase | H2O + Midazolam-Glucuronide => D-glucuronate + H+ + Midazolam | cytosol | - | 1116150.3.2140_56.peg | -
Midazolam Glucuronide beta-glucuronidase | H2O + Midazolam Glucuronide => D-glucuronate + Midazolam | cytosol | - | 1116150.3.2140_56.peg | -
Misonidazole Glucuronide beta-glucuronidase | H2O + Misonidazole Glucuronide => D-glucuronate + Misonidazole | cytosol | - | 1116150.3.2140_56.peg | -
Morphine 3-Glucuronide beta-glucuronidase | H2O + Morphine 3-Glucuronide => D-glucuronate + H+ + Morphine | cytosol | - | 1116150.3.2140_56.peg | -
Morphine 6-Glucuronide beta-glucuronidase | H2O + Morphine 6-Glucuronide => D-glucuronate + H+ + Morphine | cytosol | - | 1116150.3.2140_56.peg | -
Metronidazole Beta-D-Glucuronide beta-glucuronidase | H2O + Metronidazole Beta-D-Glucuronide => D-glucuronate + Metronidazole | cytosol | - | 1116150.3.2140_56.peg | -
Nisoldipine (M5) Glucuronide beta-glucuronidase | H2O + Nisoldipine (M5) Glucuronide => D-glucuronate + H+ + Nisoldipine (M5) | cytosol | - | 1116150.3.2140_56.peg | -
Norverapamil Glucuronide beta-glucuronidase | H2O + H+ + Norverapamil Glucuronide => D-glucuronate + Norverapamil | cytosol | - | 1116150.3.2140_56.peg | -
beta-glucuronidase reaction product export Norverapamil, periplasmatic | Norverapamil [cytosol] => Norverapamil [periplasm] | several | - | - | -
Nitrazepam Microbiota nitroreduction, periplasmatic | 3 H+ [periplasm] + 3 NADPH [cytosol] + Nitrazepam, Benzalin, Neozepam [periplasm] <=> 7-Amino Nitrozepam [periplasm] + 2 H2O [periplasm] + 3 NADP+ [cytosol] | several | - | - | -
N-Hydroxylated Phenacetin Glucuronide beta-glucuronidase | N-Hydroxylated Phenacetin Glucuronide + H2O => N-Hydroxylated Phenacetin + D-glucuronate | cytosol | - | 1116150.3.2140_56.peg | -
O-Desmethylepigalantamine Glucuronide beta-glucuronidase | H2O + O-Desmethylepigalantamine Glucuronide => D-glucuronate + O-Desmethylepigalantamine | cytosol | - | 1116150.3.2140_56.peg | -
O-Desmethylgalantamine Glucuronide beta-glucuronidase | H2O + O-Desmethylgalantamine Glucuronide => D-glucuronate + O-Desmethylgalantamine | cytosol | - | 1116150.3.2140_56.peg | -
Etravarine Monohydroxylated Glucuronide (M7) beta-glucuronidase | H2O + Etravarine Monohydroxylated Glucuronide (M7) => D-glucuronate + H+ + Etravarine Monohydroxylated (M1, M2, M3) | cytosol | - | 1116150.3.2140_56.peg | -
Phenobarbital O-Glucuronide beta-glucuronidase | H2O + Phenobarbital O-Glucuronide => D-glucuronate + P-Hydroxyphenobarbital | cytosol | - | 1116150.3.2140_56.peg | -
3-(3-Hydroxyphenyl)Propionate Glucuronide beta-glucuronidase | H2O + 3-(3-Hydroxyphenyl)Propionate Glucuronide => D-glucuronate + p-hydroxyphenylpropionic acid | cytosol | - | 1116150.3.2140_56.peg | -
Phenacetin Glucuronide beta-glucuronidase | H2O + Phenacetin Glucuronide => N-Hydroxylated Phenacetin + D-glucuronate | cytosol | - | 1116150.3.2140_56.peg | -
Probenecid Acyl Beta-D-Glucuronide beta-glucuronidase | H2O + Probenecid Acyl Beta-D-Glucuronide => D-glucuronate + H+ + Probenecid | cytosol | - | 1116150.3.2140_56.peg | -
Prontosil Glucuronide beta-glucuronidase | H2O + Prontosil Glucuronide => D-glucuronate + Prontosil | cytosol | - | 1116150.3.2140_56.peg | -
Propranolol Glucuronide beta-glucuronidase | H2O + Propranolol Glucuronide => D-glucuronate + Propranolol | cytosol | - | 1116150.3.2140_56.peg | -
Paroxetine Mii Glucuronide beta-glucuronidase | H2O + Paroxetine Mii Glucuronide => D-glucuronate + H+ + Paroxetine Mii | cytosol | - | 1116150.3.2140_56.peg | -
Paroxetine Mi Glucuronide beta-glucuronidase | H2O + Paroxetine Mi Glucuronide => D-glucuronate + H+ + Paroxetine Mi | cytosol | - | 1116150.3.2140_56.peg | -
pitavastatin-glucuronide beta-glucuronidase | 2 H2O + pitavastatin-glucuronide => 2 D-glucuronate + 2 H+ + pitavastatin | cytosol | - | 1116150.3.2140_56.peg | -
pravastatin glucuronide beta-glucuronidase | H2O + pravastatin glucuronide => D-glucuronate + pravastatin | cytosol | - | 1116150.3.2140_56.peg | -
Lactam N-Glucuronide Of R406 beta-glucuronidase | H2O + Lactam N-Glucuronide Of R406 => D-glucuronate + H+ + R406 | cytosol | - | 1116150.3.2140_56.peg | -
Glucuronide R529 beta-glucuronidase | H2O + Glucuronide R529 => D-glucuronate + H+ + R529 | cytosol | - | 1116150.3.2140_56.peg | -
Regorafenib-glucuronide beta-glucuronidase | H2O + regorafenib-N-ß-glucuronide => D-glucuronate + H+ + Regorafenib | cytosol | - | 1116150.3.2140_56.peg | -
Repaglinide Acyl-Beta-D-Glucuronide beta-glucuronidase | H2O + Repaglinide Acyl-Beta-D-Glucuronide => D-glucuronate + H+ + Repaglinide | cytosol | - | 1116150.3.2140_56.peg | -
SKF 104557 Carbamyl Glucuronide beta-glucuronidase | H2O + SKF 104557 Carbamyl Glucuronide => CO2 + D-glucuronate + H+ + SKF 104557 (N-Despropyl Ropinirole) | cytosol | - | 1116150.3.2140_56.peg | -
SKF 96990 Glucuronide beta-glucuronidase | H2O + SKF 96990 Glucuronide => D-glucuronate + SKF 96990 | cytosol | - | 1116150.3.2140_56.peg | -
SKF 89124 Glucuronide beta-glucuronidase | H2O + SKF 89124 Glucuronide => D-glucuronate + Hydroxy Ropinirole | cytosol | - | 1116150.3.2140_56.peg | -
rosuvastatin-glucuronide beta-glucuronidase | 2 H2O + rosuvastatin-glucuronide => 2 D-glucuronate + 2 H+ + rosuvastatin | cytosol | - | 1116150.3.2140_56.peg | -
R-6-Hydroxywarfarin Glucuronate beta-glucuronidase | R-6-Hydroxywarfarin Glucuronate + H2O => R-6-Hydroxywarfarin + D-glucuronate + 2 H+ | cytosol | - | 1116150.3.2140_56.peg | -
R-7-Hydroxy Warfarin Glucuronate beta-glucuronidase | R-7-Hydroxy Warfarin Glucuronate + H2O => R-7-Hydroxywarfarin + D-glucuronate + 2 H+ | cytosol | - | 1116150.3.2140_56.peg | -
R-8-Hydroxywarfarin Glucuronate beta-glucuronidase | R-8-Hydroxywarfarin Glucuronate + H2O => R-8-Hydroxywarfarin + D-glucuronate + 2 H+ | cytosol | - | 1116150.3.2140_56.peg | -
SCH 488128 beta-glucuronidase | H2O + SCH 488128 => Ezetimibe + D-glucuronate | cytosol | - | 1116150.3.2140_56.peg | -
SCH 57871 Glucuronide beta-glucuronidase | H2O + SCH 57871 Glucuronide => D-glucuronate + SCH 57871 | cytosol | - | 1116150.3.2140_56.peg | -
Selenate reductase (2-demethylmenaquinone), periplasmatic | 2-Demethylmenaquinol 8 [cytosol] + selenate [periplasm] => 2-Demethylmenaquinone 8 [cytosol] + H2O [periplasm] + selenite [periplasm] | several | - | - | -
Selenate reductase (Menaquinol), periplasmatic | Menaquinol 8 [cytosol] + selenate [periplasm] => H2O [periplasm] + Menaquinone 8 [cytosol] + selenite [periplasm] | several | - | - | -
Nw 1689 Acyl Glucuronide beta-glucuronidase | H2O + Nw 1689 Acyl Glucuronide => D-glucuronate + H+ + Nw 1689 (N-Dealkylated Safinamide) | cytosol | - | 1116150.3.2140_56.peg | -
Sulfathiazole Glucuronide beta-glucuronidase | H2O + Sulfathiazole Glucuronide => D-glucuronate + Sulfathiazole | cytosol | - | 1116150.3.2140_56.peg | -
simvastatin-acyl-glucuronide beta-glucuronidase | H2O + simvastatin-acyl-glucuronide => D-glucuronate + H+ + simvastatin dihydroxy acid form | cytosol | - | 1116150.3.2140_56.peg | -
2-Sulfamoylacetylphenol Glucuronide beta-glucuronidase | H2O + 2-Sulfamoylacetylphenol Glucuronide => D-glucuronate + H+ + 2-Sulfamoylacetylphenol | cytosol | - | 1116150.3.2140_56.peg | -
SN38 glucuronide beta-glucuronidase | H2O + SN38 glucuronide => D-glucuronate + H+ + SN-38 | cytosol | - | 1116150.3.2140_56.peg | -
Sulfinpyrazone Glucuronide beta-glucuronidase | H2O + Sulfinpyrazone Glucuronide => D-glucuronate + Sulfinpyrazone | cytosol | - | 1116150.3.2140_56.peg | -
Sulfinpyrazone Sulfone Glucuronide beta-glucuronidase | H2O + Sulfinpyrazone Sulfone Glucuronide => D-glucuronate + Sulfinpyrazone Sulfone | cytosol | - | 1116150.3.2140_56.peg | -
Sitagliptin M3 (Ether Glucuronide Conjugate Of A Hydroxylated Derivative) beta-glucuronidase | H2O + Sitagliptin M3 (Ether Glucuronide Conjugate Of A Hydroxylated Derivative) => D-glucuronate + Sitagliptin | cytosol | - | 1116150.3.2140_56.peg | -
Sitagliptin M4 (N-Carbomyl Glucuronide Conjugate) beta-glucuronidase | H2O + H+ + Sitagliptin M4 (N-Carbomyl Glucuronide Conjugate) => CO2 + D-glucuronate + Sitagliptin | cytosol | - | 1116150.3.2140_56.peg | -
S-4-Hydroxywarfarin Glucuronate beta-glucuronidase | S-4-Hydroxywarfarin Glucuronate + H2O => S-4-Hydroxywarfarin + D-glucuronate + 2 H+ | cytosol | - | 1116150.3.2140_56.peg | -
S-6-Hydroxywarfarin Glucuronate beta-glucuronidase | S-6-Hydroxywarfarin Glucuronate + H2O => S-6-Hydroxywarfarin + D-glucuronate + 2 H+ | cytosol | - | 1116150.3.2140_56.peg | -
N-(2-Methyl-3-Chlorophenyl)-Anthranilic Acid beta-glucuronidase | H2O + N-(2-Methyl-3-Chlorophenyl)-Anthranilic Acid => D-glucuronate + H+ + Tolfenamic Acid | cytosol | - | 1116150.3.2140_56.peg | -
Troglitazone Glucuronide beta-glucuronidase | H2O + Troglitazone Glucuronide => D-glucuronate + Troglitazone | cytosol | - | 1116150.3.2140_56.peg | -
NAD(P) transhydrogenase, periplasmatic | 2 H+ [periplasm] + NADH [cytosol] + NADP+ [cytosol] => 2 H+ [cytosol] + NAD+ [cytosol] + NADPH [cytosol] | several | 1.6.1.1 | - | -
N-(2-Hydroxymethyl-3-Chlorophenyl)-Anthranilic Acid beta-glucuronidase | H2O + N-(2-Hydroxymethyl-3-Chlorophenyl)-Anthranilic Acid => D-glucuronate + H+ + Tolfenamic Acid 2 | cytosol | - | 1116150.3.2140_56.peg | -
N-(2-Hydroxymethyl-3-Chloro-4-Hydroxyphenyl)-Anthranilic Acid beta-glucuronidase | H2O + N-(2-Hydroxymethyl-3-Chloro-4-Hydroxyphenyl)-Anthranilic Acid => D-glucuronate + H+ + Tolfenamic Acid 2A | cytosol | - | 1116150.3.2140_56.peg | -
N-(2-Formyl-3-Chlorophenyl) Anthranilic Acid beta-glucuronidase | H2O + N-(2-Formyl-3-Chlorophenyl) Anthranilic Acid => D-glucuronate + H+ + Tolfenamic Acid 3 | cytosol | - | 1116150.3.2140_56.peg | -
Tolfenamic Acid M4A beta-glucuronidase | H2O + Tolfenamic Acid M4A => D-glucuronate + H+ + Tolfenamic Acid 1A | cytosol | - | 1116150.3.2140_56.peg | -
N-(2-Methyl-3- Chloro-4-Hydroxyphenyl)-Anthranilic Acid beta-glucuronidase | H2O + N-(2-Methyl-3- Chloro-4-Hydroxyphenyl)-Anthranilic Acid => D-glucuronate + H+ + Tolfenamic Acid 1A | cytosol | - | 1116150.3.2140_56.peg | -
Tolfenamic Acid M5A beta-glucuronidase | H2O + Tolfenamic Acid M5A => D-glucuronate + Tolfenamic Acid 1B | cytosol | - | 1116150.3.2140_56.peg | -
Tolfenamic Acid M5B beta-glucuronidase | H2O + Tolfenamic Acid M5B => D-glucuronate + N-(2-Methyl-3-Chloro-5-Hydroxyphenyl)-Anthranilic Acid | cytosol | - | 1116150.3.2140_56.peg | -
N-(2-Methyl-3-Chloro-5-Hydroxyphenyl)-Anthranilic Acid beta-glucuronidase | H2O + N-(2-Methyl-3-Chloro-5-Hydroxyphenyl)-Anthranilic Acid => D-glucuronate + H+ + Tolfenamic Acid 1B | cytosol | - | 1116150.3.2140_56.peg | -
N-(2-Carboxy-3-Chlorophenyl)-Anthranilic Acid beta-glucuronidase | H2O + N-(2-Carboxy-3-Chlorophenyl)-Anthranilic Acid => D-glucuronate + H+ + Tolfenamic Acid 4 | cytosol | - | 1116150.3.2140_56.peg | -
N-(2-Methyl-3-Chloro-4-Metoxyphenyl)-Anthranilic Acid beta-glucuronidase | H2O + N-(2-Methyl-3-Chloro-4-Metoxyphenyl)-Anthranilic Acid => D-glucuronate + H+ + Tolfenamic Acid 1X | cytosol | - | 1116150.3.2140_56.peg | -
Telmisartan Glucuronide beta-glucuronidase | H2O + Telmisartan Glucuronide => D-glucuronate + H+ + Telmisartan | cytosol | - | 1116150.3.2140_56.peg | -
Tolcapone N-Acetyl Amino Glucuronide beta-glucuronidase | H2O + Tolcapone N-Acetyl Amino Glucuronide => D-glucuronate + Tolcapone N-Acetyl Amino Metabolite | cytosol | - | 1116150.3.2140_56.peg | -
Tolcapone Amine Glucuronide beta-glucuronidase | H2O + Tolcapone Amine Glucuronide => D-glucuronate + Tolcapone Amine Derivative | cytosol | - | 1116150.3.2140_56.peg | -
Tolcapone 3-Beta-D-Glucuronide beta-glucuronidase | H2O + Tolcapone 3-Beta-D-Glucuronide => D-glucuronate + Tolcapone | cytosol | - | 1116150.3.2140_56.peg | -
Tempol 1-O-Glucuronide And 4-O-Glucoside beta-glucuronidase | H2O + Tempol 1-O-Glucuronide And 4-O-Glucoside => D-glucuronate + H+ + Tempol 4-O-Glucoside | cytosol | - | 1116150.3.2140_56.peg | -
Tempol 4-O-Glucuronide beta-glucuronidase | H2O + Tempol 4-O-Glucuronide => D-glucuronate + H+ + Tempol Hydroxylamine | cytosol | - | 1116150.3.2140_56.peg | -
thiomethyl-sulphoxide-acetaminophen-glucuronide beta-glucuronidase | H2O + thiomethyl-sulphoxide-acetaminophen-glucuronide => D-glucuronate + thiomethyl-sulphoxide-conjugate-acetaminophen | cytosol | - | 1116150.3.2140_56.peg | -
Eltrombopag M3 (Glucuronide Conjugate) beta-glucuronidase | 2 S-Adenosyl-L-homocysteine + Eltrombopag M3 (Glucuronide Conjugate) + 4 H+ + 2 NADH => 2 S-Adenosyl-L-methionine + D-glucuronate + 2 NAD+ + Sb-611855 (Intermediate Of M3) | cytosol | - | 1116150.3.2140_56.peg | -
glucuronide-conjugate of 3-methoxy-acetaminophen beta-glucuronidase | S-Adenosyl-L-methionine + glucuronide-conjugate of 3-methoxy-acetaminophen + H2O => 3-methoxy-acetaminophen + S-Adenosyl-L-homocysteine + D-glucuronate + H+ | cytosol | - | 1116150.3.2140_56.peg | -

Subsystem: Drug metabolism